A KEGG organism pathway
Organism: Cryptococcus neoformans var. grubii H99 (Eukaryotes > Fungi > Basidiomycetes > Tremellomycetes)
The steps and any description are KEGG's general ones. This genome's genes are matched to them by orthology.
Only part of this genome's gene assignments is listed here.

Reaction sequence 1
1) L-Glutamine => Carbamoyl phosphate. 2 ATP + L-Glutamine + HCO3- + H2O <=> 2 ADP + Orthophosphate + L-Glutamate + Carbamoyl phosphate (R00575, EC 6.3.5.5). Catalysed by carbamoyl-phosphate synthase large subunit: CNAG_06112; carbamoyl-phosphate synthase small subunit: CNAG_00976; carbamoyl-phosphate synthase / aspartate carbamoyltransferase: CNAG_07373.
2) Carbamoyl phosphate => N-Carbamoyl-L-aspartate. Carbamoyl phosphate + L-Aspartate <=> Orthophosphate + N-Carbamoyl-L-aspartate (R01397, EC 2.1.3.2). Catalysed by carbamoyl-phosphate synthase / aspartate carbamoyltransferase: CNAG_07373.
3) N-Carbamoyl-L-aspartate => (S)-Dihydroorotate. (S)-Dihydroorotate + H2O <=> N-Carbamoyl-L-aspartate (R01993, EC 3.5.2.3). Catalysed by dihydroorotase: CNAG_00734.
4) (S)-Dihydroorotate => Orotate. (S)-Dihydroorotate + Quinone <=> Orotate + Hydroquinone (R01868, EC 1.3.5.2). Catalysed by dihydroorotate dehydrogenase: CNAG_02794.
5) Orotate + 5-Phospho-alpha-D-ribose 1-diphosphate => Orotidine 5'-phosphate. Orotidine 5'-phosphate + Diphosphate <=> Orotate + 5-Phospho-alpha-D-ribose 1-diphosphate (R01870, EC 2.4.2.10). Catalysed by orotate phosphoribosyltransferase: CNAG_03196.
6) Orotidine 5'-phosphate => UMP. Orotidine 5'-phosphate <=> UMP + CO2 (R00965, EC 4.1.1.23). Catalysed by orotidine-5'-phosphate decarboxylase: CNAG_04961.

Reaction sequence 2
1) UMP <=> UDP. ATP + UMP <=> ADP + UDP (R00158, EC 2.7.4.14). Catalysed by UMP-CMP kinase: CNAG_05935.
2) UDP <=> UTP. ATP + UDP <=> ADP + UTP (R00156, EC 2.7.4.6). Catalysed by nucleoside-diphosphate kinase: CNAG_02285, CNAG_04577.
3) UTP => CTP. ATP + UTP + Ammonia <=> ADP + Orthophosphate + CTP (R00571, EC 6.3.4.2). Catalysed by CTP synthase: CNAG_07502. Alternatively: ATP + UTP + L-Glutamine + H2O <=> ADP + Orthophosphate + CTP + L-Glutamate (R00573, EC 6.3.4.2). Catalysed by CTP synthase: CNAG_07502.
4) CTP <=> CDP. ATP + CDP <=> ADP + CTP (R00570, EC 2.7.4.6). Catalysed by nucleoside-diphosphate kinase: CNAG_02285, CNAG_04577.

Reaction sequence 3
1) IMP => N6-(1,2-Dicarboxyethyl)-AMP. GTP + IMP + L-Aspartate <=> GDP + Orthophosphate + N6-(1,2-Dicarboxyethyl)-AMP (R01135, EC 6.3.4.4). Catalysed by adenylosuccinate synthase: CNAG_02858.
2) N6-(1,2-Dicarboxyethyl)-AMP => AMP. N6-(1,2-Dicarboxyethyl)-AMP <=> Fumarate + AMP (R01083, EC 4.3.2.2). Catalysed by adenylosuccinate lyase: CNAG_03270.
3) AMP => ADP. ATP + AMP <=> 2 ADP (R00127, EC 2.7.4.3). Catalysed by adenylate kinase: CNAG_02007; adenylate kinase: CNAG_05597.
4) ADP => ATP. ATP + NDP <=> ADP + Nucleoside triphosphate (R00331, EC 2.7.4.6). Catalysed by nucleoside-diphosphate kinase: CNAG_02285, CNAG_04577.

Reaction sequence 4
1) L-Glutamate => gamma-L-Glutamyl-L-cysteine. ATP + L-Glutamate + L-Cysteine <=> ADP + Orthophosphate + gamma-L-Glutamyl-L-cysteine (R00894, EC 6.3.2.2). Catalysed by glutamate---cysteine ligase catalytic subunit: CNAG_06300.
2) gamma-L-Glutamyl-L-cysteine => Glutathione. ATP + gamma-L-Glutamyl-L-cysteine + Glycine <=> ADP + Orthophosphate + Glutathione (R00497, EC 6.3.2.3). Catalysed by glutathione synthase: CNAG_04647.

Reaction sequence 5 (genes listed for only part of it)
1) Octanoyl-[acp] => [Lipoyl-carrier protein E2]-N6-octanoyl-L-lysine. Reaction R12427.
2) [Lipoyl-carrier protein E2]-N6-octanoyl-L-lysine => Enzyme N6-(dihydrolipoyl)lysine. [Lipoyl-carrier protein E2]-N6-octanoyl-L-lysine + [Fe-S] cluster scaffold protein carrying a [4Fe-4S]2+ cluster + 2 S-Adenosyl-L-methionine + 2 Reduced [2Fe-2S] ferredoxin + 8 H+ <=> Enzyme N6-(dihydrolipoyl)lysine + [Fe-S] cluster scaffold protein + 2 Hydrogen sulfide + 4 Fe2+ + 2 L-Methionine + 2 5'-Deoxyadenosine + 2 Oxidized [2Fe-2S] ferredoxin (R12423, EC 2.8.1.8). Catalysed by lipoyl synthase: CNAG_05194.
3) From the substrate of step 1: Octanoyl-[acp] => [Glycine cleavage system H]-N6-octanoyl-L-lysine. Reaction R12428.
4) [Glycine cleavage system H]-N6-octanoyl-L-lysine => Dihydrolipoylprotein. [Glycine cleavage system H]-N6-octanoyl-L-lysine + [Fe-S] cluster scaffold protein carrying a [4Fe-4S]2+ cluster + 2 S-Adenosyl-L-methionine + 2 Reduced [2Fe-2S] ferredoxin + 8 H+ <=> Dihydrolipoylprotein + [Fe-S] cluster scaffold protein + 2 Hydrogen sulfide + 4 Fe2+ + 2 L-Methionine + 2 5'-Deoxyadenosine + 2 Oxidized [2Fe-2S] ferredoxin (R12424, EC 2.8.1.8). Catalysed by lipoyl synthase: CNAG_05194.

Further reactions
- Uroporphyrinogen III => Precorrin 2. 2 S-Adenosyl-L-methionine + Uroporphyrinogen III <=> 2 S-Adenosyl-L-homocysteine + Precorrin 2 (R03194, EC 2.1.1.107). Catalysed by uroporphyrin-III C-methyltransferase: CNAG_07796.
- GTP => 2,5-Diamino-6-(5-phospho-D-ribosylamino)pyrimidin-4(3H)-one. GTP + 4 H2O <=> Formate + 2,5-Diamino-6-(5-phospho-D-ribosylamino)pyrimidin-4(3H)-one + 2 Orthophosphate (R00425, EC 3.5.4.25). Catalysed by GTP cyclohydrolase II: CNAG_00569.
- Nicotinate D-ribonucleotide => Deamino-NAD+. ATP + Nicotinate D-ribonucleotide <=> Diphosphate + Deamino-NAD+ (R03005, EC 2.7.7.1, 2.7.7.18). Catalysed by nicotinamide mononucleotide adenylyltransferase: CNAG_07694.
- 4-Hydroxy-3-polyprenylbenzoate => 3,4-Dihydroxy-5-polyprenylbenzoate. 4-Hydroxy-3-polyprenylbenzoate + 2 Reduced [2Fe-2S] ferredoxin + Oxygen + 2 H+ <=> 3,4-Dihydroxy-5-polyprenylbenzoate + 2 Oxidized [2Fe-2S] ferredoxin + H2O (R08770, EC 1.14.15.45). Catalysed by 4-hydroxy-3-polyprenylbenzoate 5-hydroxylase / 2-methoxy-6-polyprenylphenol 4-hydroxylase: CNAG_04264.
- 3,4-Dihydroxy-5-polyprenylbenzoate => 3-Methoxy-4-hydroxy-5-polyprenylbenzoate. 3,4-Dihydroxy-5-polyprenylbenzoate + S-Adenosyl-L-methionine <=> 3-Methoxy-4-hydroxy-5-polyprenylbenzoate + S-Adenosyl-L-homocysteine (R08771, EC 2.1.1.114). Catalysed by polyprenyldihydroxybenzoate methyltransferase / 3-demethylubiquinol 3-O-methyltransferase: CNAG_02609.
- 3-Methoxy-4-hydroxy-5-polyprenylbenzoate => 2-Polyprenyl-6-methoxyphenol. 3-Methoxy-4-hydroxy-5-polyprenylbenzoate <=> 2-Polyprenyl-6-methoxyphenol + CO2 (R08772, EC 4.1.1.130). Catalysed by 4-hydroxy-3-methoxy-5-polyprenylbenzoate decarboxylase: CNAG_01962.
- 2-Polyprenyl-3-methyl-5-hydroxy-6-methoxy-1,4-benzoquinone => Ubiquinone. 2-Polyprenyl-3-methyl-5-hydroxy-6-methoxy-1,4-benzoquinone + S-Adenosyl-L-methionine <=> Ubiquinone + S-Adenosyl-L-homocysteine (R08781, EC 2.1.1.64). Catalysed by polyprenyldihydroxybenzoate methyltransferase / 3-demethylubiquinol 3-O-methyltransferase: CNAG_02609.
- D-Fructose 6-phosphate => D-Mannose 6-phosphate. D-Mannose 6-phosphate <=> D-Fructose 6-phosphate (R00772, EC 5.3.1.8). Catalysed by mannose-6-phosphate isomerase: CNAG_04312.
- D-Mannose 6-phosphate <=> D-Mannose 1-phosphate (R01818, EC 5.4.2.8). Catalysed by phosphomannomutase: CNAG_05351.
- Glycine => 5-Aminolevulinate. Succinyl-CoA + Glycine <=> 5-Aminolevulinate + CoA + CO2 (R00830, EC 2.3.1.37). Catalysed by 5-aminolevulinate synthase: CNAG_03939.
- D-Glucuronate => L-Gulonate. L-Gulonate + NADP+ <=> D-Glucuronate + NADPH + H+ (R01481, EC 1.1.1.2). Catalysed by alcohol dehydrogenase (NADP+): CNAG_01955, CNAG_02903.
- 2-Oxo-3-hydroxy-4-phosphobutanoate <=> O-Phospho-4-hydroxy-L-threonine. O-Phospho-4-hydroxy-L-threonine + 2-Oxoglutarate <=> 2-Oxo-3-hydroxy-4-phosphobutanoate + L-Glutamate (R05085, EC 2.6.1.52). Catalysed by phosphoserine aminotransferase: CNAG_05398.
- (R)-4'-Phosphopantothenoyl-L-cysteine => Pantetheine 4'-phosphate. (R)-4'-Phosphopantothenoyl-L-cysteine <=> Pantetheine 4'-phosphate + CO2 (R03269, EC 4.1.1.36). Catalysed by phosphopantothenoylcysteine decarboxylase: CNAG_00909.
- Pimeloyl-[acyl-carrier protein] => 8-Amino-7-oxononanoate. Pimeloyl-[acyl-carrier protein] + L-Alanine <=> 8-Amino-7-oxononanoate + Acyl-carrier protein + CO2 (R10124, EC 2.3.1.47). Catalysed by 8-amino-7-oxononanoate synthase: CNAG_00236.
- Pimeloyl-CoA => 8-Amino-7-oxononanoate. Pimeloyl-CoA + L-Alanine <=> 8-Amino-7-oxononanoate + CoA + CO2 (R03210, EC 2.3.1.47). Catalysed by 8-amino-7-oxononanoate synthase: CNAG_00236.
- L-Valine <=> 3-Methyl-2-oxobutanoic acid. L-Valine + 2-Oxoglutarate <=> 3-Methyl-2-oxobutanoic acid + L-Glutamate (R01214, EC 2.6.1.42). Catalysed by branched-chain amino acid aminotransferase: CNAG_05664, CNAG_06370.
- 3-Aminopropanal => beta-Alanine. 3-Aminopropanal + NAD+ + H2O <=> beta-Alanine + NADH + H+ (R00904, EC 1.2.1.3). Catalysed by aldehyde dehydrogenase (NAD+): CNAG_01078, CNAG_05113, CNAG_06010, CNAG_06018, CNAG_06628.
- Tetrahydrofolate => 5,10-Methylenetetrahydrofolate. 5,10-Methylenetetrahydrofolate + Glycine + H2O <=> Tetrahydrofolate + L-Serine (R00945, EC 2.1.2.1). Catalysed by glycine hydroxymethyltransferase: CNAG_04601.
- 4-Amino-4-deoxychorismate => 4-Aminobenzoate. 4-Amino-4-deoxychorismate <=> 4-Aminobenzoate + Pyruvate (R05553, EC 4.1.3.38). Catalysed by 4-amino-4-deoxychorismate lyase: CNAG_03363.
- Enzyme N6-(dihydrolipoyl)lysine <=> Enzyme N6-(lipoyl)lysine. Enzyme N6-(dihydrolipoyl)lysine + NAD+ <=> Enzyme N6-(lipoyl)lysine + NADH + H+ (R07618, EC 1.8.1.4). Catalysed by dihydrolipoyl dehydrogenase: CNAG_07004.
- Pyridoxal <=> Pyridoxal phosphate. Pyridoxal phosphate + H2O <=> Pyridoxal + Orthophosphate (R00173, EC 3.1.3.74). Catalysed by pyridoxal phosphate phosphatase PHOSPHO2: CNAG_04236.
- L-Methionine => S-Adenosyl-L-methionine. Orthophosphate + Diphosphate + S-Adenosyl-L-methionine <=> ATP + L-Methionine + H2O (R00177, EC 2.5.1.6). Catalysed by S-adenosylmethionine synthetase: CNAG_00418, CNAG_03725.
- Nicotinate => Nicotinate D-ribonucleotide. Nicotinate D-ribonucleotide + Diphosphate + ADP + Orthophosphate <=> Nicotinate + 5-Phospho-alpha-D-ribose 1-diphosphate + ATP + H2O + H+ (R01724, EC 6.3.4.21). Catalysed by nicotinate phosphoribosyltransferase: CNAG_05120.
- Pyridoxine <=> Pyridoxine phosphate. Pyridoxine + Orthophosphate <=> Pyridoxine phosphate + H2O (R01911, EC 3.1.3.74). Catalysed by pyridoxal phosphate phosphatase PHOSPHO2: CNAG_04236.

This pathway is Biosynthesis of cofactors - Cryptococcus neoformans var. grubii H99.
KEGG pathway cng01240
Class: Pathway map

Modules complete in this genome
- Ubiquinone biosynthesis, eukaryotes, 4-hydroxybenzoate + polyprenyl-PP => ubiquinone (M00128)
- Adenine ribonucleotide biosynthesis, IMP => ADP,ATP (M00049)
- De novo pyrimidine biosynthesis, glutamine (+ PRPP) => UMP (M00051)
- Pyrimidine ribonucleotide biosynthesis, UMP => UDP/UTP,CDP/CTP (M00052)
- Biotin biosynthesis, pimeloyl-ACP/CoA => biotin (M00123)
- Heme biosynthesis, animals and fungi, glycine => heme (M00868)
- Lipoic acid biosynthesis, eukaryotes, octanoyl-ACP => dihydrolipoyl-H (M00882)
